AGORA2 Acinetobacter baumannii AB405E4: Pyrimidine synthesis
Organism: Acinetobacter baumannii AB405E4
9 reactions and 16 genes.

1. Carbamoyl-Phosphate Synthase (Glutamine-Hydrolysing), EC 6.3.5.5
   2 ATP + L-glutamine + H2O + Bicarbonate -> 2 ADP + Carbamoyl phosphate + L-glutamate + 2 H+ + phosphate  (cytosol)
   Genes: 1222033.3.1886_4.peg or 1222033.3.1887_1.peg
   Rhea 18636; KEGG R00575; MetaNetX MNXR96485

2. aspartate carbamoyltransferase, EC 2.1.3.2
   L-aspartate + Carbamoyl phosphate -> N-Carbamoyl-L-aspartate + H+ + phosphate  (cytosol)
   Genes: 1222033.3.2799_5.peg
   Rhea 20016; KEGG R01397; MetaNetX MNXR96080

3. Dihydroorotase, EC 3.5.2.3
   (S)-dihydroorotate + H2O <-> N-Carbamoyl-L-aspartate + H+  (cytosol)
   Genes: 1222033.3.2166_6.peg or 1222033.3.2798_6.peg
   Rhea 24299; KEGG R01993; MetaNetX MNXR97428

4. CTP Synthase (Glutamine), EC 6.3.4.2
   ATP + L-glutamine + H2O + UTP -> ADP + CTP + L-glutamate + 2 H+ + phosphate  (cytosol)
   Genes: 1222033.3.2982_19.peg
   Rhea 26429; KEGG R00573; MetaNetX MNXR96945

5. dihydoorotic acid dehydrogenase (quinone8), EC 1.3.5.2
   (S)-dihydroorotate + Ubiquinone-8 -> Orotate + Ubiquinol-8  (cytosol)
   Genes: 1222033.3.558_7.peg
   MetaNetX MNXR68704

6. Orotidine-5-phosphate pyrophosphate phosphoribosyltransferase, EC 2.4.2.10
   Orotate + 5-Phospho-alpha-D-ribose 1-diphosphate -> Orotidine 5-phosphate + Diphosphate  (cytosol)
   Genes: 1222033.3.445_13.peg
   MetaNetX MNXR69599

7. Orotidine-5-Phosphate Decarboxylase, EC 4.1.1.23
   H+ + Orotidine 5-phosphate -> CO2 + UMP  (cytosol)
   Genes: 1222033.3.2429_14.peg
   Rhea 11599; KEGG R00965; MetaNetX MNXR102190

8. dihydroorotic acid (menaquinone-8), EC 1.3.5.2
   (S)-dihydroorotate + Menaquinone 8 -> Menaquinol 8 + Orotate  (cytosol)
   Genes: 1222033.3.558_7.peg
   MetaNetX MNXR26702

9. yUMP synthetase, EC 4.2.1.70
   alpha-D-Ribose 5-phosphate + uracil <-> H2O + Pseudouridine 5-phosphate  (cytosol)
   Genes: ((B822_RS0100555 or B822_RS0100945) and B822_RS0111570) or (B822_RS0104420 and unknown gene and B822_RS0104565 and unknown gene and B822_RS0100865 and B822_RS0105435)
   MetaNetX MNXR70083

Genes: 1222033.3.2799_5.peg, 1222033.3.1886_4.peg, 1222033.3.1887_1.peg, 1222033.3.2982_19.peg, 1222033.3.558_7.peg, 1222033.3.2166_6.peg, 1222033.3.2798_6.peg, 1222033.3.2429_14.peg, 1222033.3.445_13.peg, B822_RS0100555, B822_RS0100945, B822_RS0111570, B822_RS0104420, B822_RS0104565, B822_RS0100865, B822_RS0105435